Quorum sensing - Providencia stuartii 2017-45-35
KEGG pathway ptha02024
Organism: Providencia stuartii 2017-45-35 (Prokaryotes > Bacteria > Enterobacteria > Providencia)
Projected from a reference pathway through KEGG orthologs, so not all of it need apply to this organism.
Class: Cellular Processes > Cellular community - prokaryotes

[Interactions and regulation (reference wiring, genes placed by orthology)]
* qseC activates OI982_11135 [qseB], kdpE and glrR by phosphorylation.
* OI982_11135 [qseB] induces expression of flhD and flhC.
* OI982_20245 [glrK] activates glrR by phosphorylation.
* luxS is linked to R-THMF (relation type not given).
* crp/OI982_02420 [crp] induces expression of zur.

[Genes]
* luxS (OI982_18000): S-ribosylhomocysteine lyase [K07173; EC 4.4.1.21]
* hfq (OI982_11240): RNA chaperone Hfq [K03666]
* OI982_01760: anthranilate synthase component 1 [K01657; EC 4.1.3.27]
* OI982_18040: 3-deoxy-7-phosphoheptulonate synthase [K01626; EC 2.5.1.54]
* OI982_03890: 3-deoxy-7-phosphoheptulonate synthase [K01626; EC 2.5.1.54]
* aroG (OI982_06950): 3-deoxy-7-phosphoheptulonate synthase AroG [K01626; EC 2.5.1.54]
* qseC (OI982_11130): two-component system sensor histidine kinase QseC [K07645; EC 2.7.13.3]
* OI982_11135: winged helix-turn-helix domain-containing protein [K07666]
* OI982_20245: HAMP domain-containing histidine kinase [K07711; EC 2.7.13.3]
* glrR (OI982_20255): two-component system response regulator GlrR [K07715]
* flhD (OI982_05085): flagellar transcriptional regulator FlhD [K02403]
* flhC (OI982_05080): flagellar transcriptional regulator FlhC [K02402]
* kdpE (OI982_07130): two-component system response regulator KdpE [K07667]
* trbL (OI982_01275): P-type conjugative transfer protein TrbL [K07344]
* OI982_02095: extracellular solute-binding protein [K02055]
* OI982_14605: ABC transporter substrate-binding protein [K02055]
* OI982_02090: ABC transporter permease [K02053]
* OI982_14590: ABC transporter permease [K02053]
* OI982_02085: ABC transporter permease [K02054]
* OI982_14595: ABC transporter permease subunit [K02054]
* OI982_02080: ABC transporter ATP-binding protein [K02052]
* OI982_14585: ABC transporter ATP-binding protein [K02052]
* OI982_09955: branched-chain amino acid ABC transporter substrate-binding protein [K01999]
* livH (OI982_09950): high-affinity branched-chain amino acid ABC transporter permease LivH [K01997]
* OI982_09945: high-affinity branched-chain amino acid ABC transporter permease LivM [K01998]
* livG (OI982_09940): high-affinity branched-chain amino acid ABC transporter ATP-binding protein LivG [K01995]
* livF (OI982_09935): high-affinity branched-chain amino acid ABC transporter ATP-binding protein LivF [K01996]
* OI982_22435: Ig-like domain-containing protein [K20276]
* OI982_19515: long-chain fatty acid--CoA ligase [K01897; EC 6.2.1.3]
* fadD (OI982_03010): long-chain-fatty-acid--CoA ligase FadD [K01897; EC 6.2.1.3]
* OI982_02420: Crp/Fnr family transcriptional regulator [K10914]
* crp (OI982_14375): cAMP-activated global transcriptional regulator CRP [K10914]
* zur (OI982_14780): zinc uptake transcriptional repressor Zur [K09823]
* ribA (OI982_01840): GTP cyclohydrolase II [K01497; EC 3.5.4.25]
* ribD (OI982_16605): bifunctional diaminohydroxyphosphoribosylaminopyrimidine deaminase/5-amino-6-(5-phosphoribosylamino)uracil reductase RibD [K11752; EC 3.5.4.26, 1.1.1.193]
* OI982_19215: DMT family transporter [K09936]
* OI982_04250: DMT family transporter [K09936]
* OI982_04255: DMT family transporter [K09936]
* OI982_14970: efflux RND transporter periplasmic adaptor subunit [K18306]
* OI982_14965: MexW/MexI family multidrug efflux RND transporter permease subunit [K18307]
* OI982_01655: ABC transporter substrate-binding protein [K15580]
* oppA (OI982_01660): oligopeptide ABC transporter substrate-binding protein OppA [K15580]
* OI982_03610: peptide ABC transporter substrate-binding protein [K15580]
* oppB (OI982_01665): oligopeptide ABC transporter permease OppB [K15581]
* oppC (OI982_01670): oligopeptide ABC transporter permease OppC [K15582]
* OI982_01675: ABC transporter ATP-binding protein [K15583]
* oppF (OI982_01680): murein tripeptide/oligopeptide ABC transporter ATP binding protein OppF [K10823]
* OI982_10425: ABC transporter substrate-binding protein [K02035]
* OI982_10420: ABC transporter permease [K02033]
* OI982_10415: dipeptide/oligopeptide/nickel ABC transporter permease/ATP-binding protein [K02031]
* OI982_10410: ATP-binding cassette domain-containing protein [K02032]
* yidC (OI982_12675): membrane protein insertase YidC [K03217]
* secE (OI982_14500): preprotein translocase subunit SecE [K03073]
* secG (OI982_10990): preprotein translocase subunit SecG [K03075]
* secY (OI982_11735): preprotein translocase subunit SecY [K03076]
* yajC (OI982_16585): preprotein translocase subunit YajC [K03210]
* secA (OI982_19625): preprotein translocase subunit SecA [K03070; EC 7.4.2.8]
* ftsY (OI982_09985): signal recognition particle-docking protein FtsY [K03110]
* secB (OI982_12350): protein-export chaperone SecB [K03071]
* ffh (OI982_18015): signal recognition particle protein [K03106; EC 3.6.5.4]
* OI982_19460: sphingomyelin phosphodiesterase [K01114; EC 3.1.4.3]
